# Triacylglycerol Degradation TG(18:1(9Z)/22:1(13Z)/18:3(6Z,9Z,12Z)) (SMP0012893, PW013756)

Organism: Arabidopsis thaliana
Category: Metabolite Pathway / Metabolic

## Description
In higher plants, the primary seed storage reserve is triacylglycerol rather than carbohydrates. Thus, triacylglycerol degradation is an important pathway from which plants obtain energy for growth. First, triacylglycerol lipase, an enzyme localized to the oil body (storage vacuole) membrane, catalyzes the conversion of a triglyceride into a 1,2-diglyceride. Second, the predicted enzyme diglyceride lipase (coloured orange in the image) is theorized to catalyze the conversion of a 1,2-diglyceride iinto a 2-acylglycerol. Third, a 2-acylglycerol is spontaneously converted into a 1-monoglyceride. Fourth, acylhydrolase catalyzes the conversion of a 1-monoglyceride into glycerol. Fifth, glycerol kinase catalyzes the conversion of glycerol into glycerol 3-phosphate. Sixth, glycerol-3-phosphate dehydrogenase (coloured dark green in the image), localized to the mitochondrial inner membrane, catalyzes the conversion of glycerol 3-phosphate into glycerone phosphate.

## Steps
1. Water + TG(18:1(9Z)/22:1(13Z)/18:3(6Z,9Z,12Z)) => Gamma-Linolenic acid + Hydrogen Ion + DG(18:1(9Z)/22:1(13Z)/0:0); catalyst: triacylglycerol lipase (SDP1); EC 3.1.1.3
2. Water + DG(18:1(9Z)/22:1(13Z)/0:0) => MG(0:0/22:1(13Z)/0:0) + Oleic acid + Hydrogen Ion; catalyst: diglyceride lipase (?); EC 3.1.1.34/3.1.1.79
3. MG(0:0/22:1(13Z)/0:0) => MG(22:1(13Z)/0:0/0:0); spontaneous
4. Water + MG(22:1(13Z)/0:0/0:0) => Glycerol + Hydrogen Ion + Erucic acid; catalyst: acylhydrolase (DSEL); EC 3.1.1.23
5. Glycerol + Adenosine triphosphate <=> Adenosine diphosphate + Hydrogen Ion + Glycerol 3-phosphate; catalyst: glycerol kinase (NHO1); EC 2.7.1.30
6. Transport: Glycerol 3-phosphate [Cytosol] => Glycerol 3-phosphate [Mitochondrial Inner Membrane]; transporter: glycerol 3-phosphate transporter (?)
7. Glycerol 3-phosphate + an electron-transfer quinone => Glycerone phosphate + electron-transfer quinol; catalyst: glycerol-3-phosphate dehydrogenase (SDP6); EC 1.1.5.3

## Linked pathways
diacylglycerol and triacylglycerol biosynthesis via TG(18:1(9Z)/22:1(13Z)/18:3(6Z,9Z,12Z))

## Proteins
glycerol kinase (NHO1, Q9M8L4); acylhydrolase (DSEL, O49523); glycerol 3-phosphate transporter (?, Z0Z000); glycerol-3-phosphate dehydrogenase (SDP6, Q9SS48); diglyceride lipase (?, Z0Z000); triacylglycerol lipase (SDP1, Q9LZA6)

## Metabolites
Adenosine diphosphate; Adenosine triphosphate; DG(18:1(9Z)/22:1(13Z)/0:0); Erucic acid; Gamma-Linolenic acid; Glycerol; Glycerol 3-phosphate; Glycerone phosphate; Hydrogen Ion; MG(0:0/22:1(13Z)/0:0); MG(22:1(13Z)/0:0/0:0); Oleic acid; TG(18:1(9Z)/22:1(13Z)/18:3(6Z,9Z,12Z)); Water; an electron-transfer quinone; electron-transfer quinol

## References
PMID 22303259, PMID 21477884, PMID 14756771, PMID 12586344, PMID 11130712, PMID 27862469, PMID 11130713